AGORA2 Escherichia coli EPECa12: Glycerophospholipid metabolism (part 2 of 2)
Organism: Escherichia coli EPECa12
190 reactions and 66 genes.

- H+ + Phosphatidylserine (15-methyl-hexadecanoyl, iso-C17) -> CO2 + Phosphatidylethanolamine (15-methyl-hexadecanoyl, iso-C17) in the cytosol. isoheptadecanoyl-phosphatidylserine decarboxylase (EC 4.1.1.65), encoded by BD53_RS01960.
- N-Acyl-L-amino acid + H2O <-> R total + H+ + L-2-Amino acid in the cytosol. N-Acyl-L-amino-acid amidohydrolase, encoded by WP_001277801.1.
- ATP + CoA + Pimelate -> AMP + Pimeloyl-CoA + Diphosphate in the cytosol. 6-carboxyhexanoate-CoA ligase (EC 6.2.1.14), no gene assigned.
- 1,2-Diacyl-sn-glycerol (didodecanoyl, n-C12:0) + ATP -> ADP + H+ + 1,2-didodecanoyl-sn-glycerol 3-phosphate in the cytosol. diacylglycerol kinase (n-C12:0) (EC 2.7.1.107), encoded by WP_000002907.1 or BD53_RS02545.
- CTP + H+ + 1,2-didodecanoyl-sn-glycerol 3-phosphate -> CDP-1,2-didodecanoylglycerol + Diphosphate in the cytosol. CDP-diacylglycerol synthetase (n-C12:0) (EC 2.7.7.41), encoded by BD53_RS22420 or BD53_RS16145 or WP_000922446.1.
- CDP-1,2-didodecanoylglycerol + H2O -> CMP + 2 H+ + 1,2-didodecanoyl-sn-glycerol 3-phosphate in the cytosol. CDP-Diacylglycerol pyrophostatase (n-C12:0) (EC 3.6.1.26), encoded by BD53_RS03225.
- CDP-1,2-didodecanoylglycerol + L-serine -> CMP + H+ + phosphatidylserine (didodecanoyl, n-C12:0) in the cytosol. Phosphatidylserine syntase (n-C12:0) (EC 2.7.8.8), encoded by BD53_RS10385.
- H+ + phosphatidylserine (didodecanoyl, n-C12:0) -> CO2 + phosphatidylethanolamine (didodecanoyl, n-C12:0) in the cytosol. Phosphatidylserine decarboxylase (n-C12:0) (EC 4.1.1.65), encoded by BD53_RS01960.
- 1,2-Diacyl-sn-glycerol (ditetradecanoyl, n-C14:0) + ATP -> ADP + H+ + 1,2-ditetradecanoyl-sn-glycerol 3-phosphate in the cytosol. diacylglycerol kinase (n-C14:0) (EC 2.7.1.107), encoded by BD53_RS02545 or WP_000002907.1.
- CTP + H+ + 1,2-ditetradecanoyl-sn-glycerol 3-phosphate -> CDP-1,2-ditetradecanoylglycerol + Diphosphate in the cytosol. CDP-diacylglycerol synthetase (n-C14:0) (EC 2.7.7.41), encoded by WP_000922446.1 or BD53_RS22420 or BD53_RS16145.
- CDP-1,2-ditetradecanoylglycerol + H2O -> CMP + 2 H+ + 1,2-ditetradecanoyl-sn-glycerol 3-phosphate in the cytosol. CDP-Diacylglycerol pyrophostatase (n-C14:0) (EC 3.6.1.26), encoded by BD53_RS03225.
- CDP-1,2-ditetradecanoylglycerol + L-serine -> CMP + H+ + phosphatidylserine (ditetradecanoyl, n-C14:0) in the cytosol. Phosphatidylserine syntase (n-C14:0) (EC 2.7.8.8), encoded by BD53_RS10385.
- H+ + phosphatidylserine (ditetradecanoyl, n-C14:0) -> CO2 + phosphatidylethanolamine (ditetradecanoyl, n-C14:0) in the cytosol. Phosphatidylserine decarboxylase (n-C14:0) (EC 4.1.1.65), encoded by BD53_RS01960.
- 1,2-Diacyl-sn-glycerol (ditetradec-7-enoyl, n-C14:1) + ATP -> ADP + H+ + 1,2-ditetradec-7-enoyl-sn-glycerol 3-phosphate in the cytosol. diacylglycerol kinase (n-C14:1) (EC 2.7.1.107), encoded by WP_000002907.1 or BD53_RS02545.
- CTP + H+ + 1,2-ditetradec-7-enoyl-sn-glycerol 3-phosphate -> CDP-1,2-ditetradec-7-enoylglycerol + Diphosphate in the cytosol. CDP-diacylglycerol synthetase (n-C14:1) (EC 2.7.7.41), encoded by WP_000922446.1 or BD53_RS16145 or BD53_RS22420.
- CDP-1,2-ditetradec-7-enoylglycerol + H2O -> CMP + 2 H+ + 1,2-ditetradec-7-enoyl-sn-glycerol 3-phosphate in the cytosol. CDP-Diacylglycerol pyrophostatase (n-C14:1) (EC 3.6.1.26), encoded by BD53_RS03225.
- CDP-1,2-ditetradec-7-enoylglycerol + L-serine -> CMP + H+ + phosphatidylserine (ditetradec-7-enoyl, n-C14:1) in the cytosol. Phosphatidylserine syntase (n-C14:1) (EC 2.7.8.8), encoded by BD53_RS10385.
- H+ + phosphatidylserine (ditetradec-7-enoyl, n-C14:1) -> CO2 + phosphatidylethanolamine (ditetradec-7-enoyl, n-C14:1) in the cytosol. Phosphatidylserine decarboxylase (n-C14:1) (EC 4.1.1.65), encoded by BD53_RS01960.
- 1,2-Diacyl-sn-glycerol (dihexadecanoyl, n-C16:0) + ATP -> ADP + H+ + 1,2-dihexadecanoyl-sn-glycerol 3-phosphate in the cytosol. diacylglycerol kinase (n-C16:0) (EC 2.7.1.107), encoded by BD53_RS02545 or WP_000002907.1.
- CTP + H+ + 1,2-dihexadecanoyl-sn-glycerol 3-phosphate -> CDP-1,2-dihexadecanoylglycerol + Diphosphate in the cytosol. CDP-diacylglycerol synthetase (n-C16:0) (EC 2.7.7.41), encoded by BD53_RS22420 or BD53_RS16145 or WP_000922446.1.
- CDP-1,2-dihexadecanoylglycerol + H2O -> CMP + 2 H+ + 1,2-dihexadecanoyl-sn-glycerol 3-phosphate in the cytosol. CDP-Diacylglycerol pyrophostatase (n-C16:0) (EC 3.6.1.26), encoded by BD53_RS03225.
- CDP-1,2-dihexadecanoylglycerol + L-serine -> CMP + H+ + phosphatidylserine (dihexadecanoyl, n-C16:0) in the cytosol. Phosphatidylserine syntase (n-C16:0) (EC 2.7.8.8), encoded by BD53_RS10385.
- H+ + phosphatidylserine (dihexadecanoyl, n-C16:0) -> CO2 + phosphatidylethanolamine (dihexadecanoyl, n-C16:0) in the cytosol. Phosphatidylserine decarboxylase (n-C16:0) (EC 4.1.1.65), encoded by BD53_RS01960.
- 1,2-Diacyl-sn-glycerol (dihexadec-9-enoyl, n-C16:1) + ATP -> ADP + H+ + 1,2-dihexadec-9-enoyl-sn-glycerol 3-phosphate in the cytosol. diacylglycerol kinase (n-C16:1) (EC 2.7.1.107), encoded by WP_000002907.1 or BD53_RS02545.
- CTP + H+ + 1,2-dihexadec-9-enoyl-sn-glycerol 3-phosphate -> CDP-1,2-dihexadec-9-enoylglycerol + Diphosphate in the cytosol. CDP-diacylglycerol synthetase (n-C16:1) (EC 2.7.7.41), encoded by WP_000922446.1 or BD53_RS16145 or BD53_RS22420.
- CDP-1,2-dihexadec-9-enoylglycerol + H2O -> CMP + 2 H+ + 1,2-dihexadec-9-enoyl-sn-glycerol 3-phosphate in the cytosol. CDP-Diacylglycerol pyrophostatase (n-C16:1) (EC 3.6.1.26), encoded by BD53_RS03225.
- CDP-1,2-dihexadec-9-enoylglycerol + L-serine -> CMP + H+ + phosphatidylserine (dihexadec-9-enoyl, n-C16:1) in the cytosol. Phosphatidylserine syntase (n-C16:1) (EC 2.7.8.8), encoded by BD53_RS10385.
- H+ + phosphatidylserine (dihexadec-9-enoyl, n-C16:1) -> CO2 + phosphatidylethanolamine (dihexadec-9enoyl, n-C16:1) in the cytosol. Phosphatidylserine decarboxylase (n-C16:1) (EC 4.1.1.65), encoded by BD53_RS01960.
- 1,2-Diacyl-sn-glycerol (dioctadecanoyl, n-C18:0) + ATP -> ADP + H+ + 1,2-dioctadecanoyl-sn-glycerol 3-phosphate in the cytosol. diacylglycerol kinase (n-C18:0) (EC 2.7.1.107), encoded by BD53_RS02545 or WP_000002907.1.
- 1,2-Diacyl-sn-glycerol (dioctadec-11-enoyl, n-C18:1) + ATP -> ADP + H+ + 1,2-dioctadec-11-enoyl-sn-glycerol 3-phosphate in the cytosol. diacylglycerol kinase (n-C18:1) (EC 2.7.1.107), encoded by BD53_RS02545 or WP_000002907.1.
- CTP + H+ + 1,2-dioctadec-11-enoyl-sn-glycerol 3-phosphate -> CDP-1,2-dioctadec-11-enoylglycerol + Diphosphate in the cytosol. CDP-diacylglycerol synthetase (n-C18:1) (EC 2.7.7.41), encoded by WP_000922446.1 or BD53_RS22420 or BD53_RS16145.
- CDP-1,2-dioctadec-11-enoylglycerol + H2O -> CMP + 2 H+ + 1,2-dioctadec-11-enoyl-sn-glycerol 3-phosphate in the cytosol. CDP-Diacylglycerol pyrophostatase (n-C18:1) (EC 3.6.1.26), encoded by BD53_RS03225.
- CDP-1,2-dioctadec-11-enoylglycerol + L-serine -> CMP + H+ + phosphatidylserine (dioctadec-11-enoyl, n-C18:1) in the cytosol. Phosphatidylserine syntase (n-C18:1) (EC 2.7.8.8), encoded by BD53_RS10385.
- H+ + phosphatidylserine (dioctadec-11-enoyl, n-C18:1) -> CO2 + phosphatidylethanolamine (dioctadec-11-enoyl, n-C18:1) in the cytosol. Phosphatidylserine decarboxylase (n-C18:1) (EC 4.1.1.65), encoded by BD53_RS01960.
- (2-Aminoethyl)phosphonate + CTP + H+ -> CMP-2-aminoethylphosphonate + Diphosphate in the cytosol. Ethanolamine-Phosphate Cytidylyltransferase (EC 2.7.7.14), encoded by BD53_RS20410.
- sn-Glycero-3-phosphocholine + H2O -> Choline + Glycerol 3-phosphate + H+ in the cytosol. Glycerophosphodiester Phosphodiesterase (Glycerophosphocholine) (EC 3.1.4.2, 3.1.4.46), encoded by (WP_000073590.1 or BD53_RS05780 or WP_000779091.1) or BD53_RS11960.
- Choline + NADP+ <-> betaine aldehyde + H+ + NADPH in the cytosol. Choline dehydrogenase (NADP), encoded by BD53_RS21780 or BD53_RS15725 or WP_000855625.1 or BD53_RS01490 or WP_001385012.1 or BD53_RS16795 or WP_000737352.1 or BD53_RS05070.
- cholesterol + Phosphatidylcholine -> lysophosphatidylcholine + cholesterol ester in the cytosol. Phosphatidylcholine:Sterol O-Acyltransferase (EC 2.3.1.43), encoded by BD53_RS19780 or WP_000118858.1.
- 2-Acyl-Sn-Glycero-3-Phosphocholine <-> lysophosphatidylcholine in the cytosol. Lysolecithin 2,3-acylmutase, encoded by WP_000071134.1 or BD53_RS07035.
- 1,2-Dianteisoheptadecanoyl-sn-glycerol + ATP -> ADP + H+ + 1,2-dianteisoheptadecanoyl-sn-glycerol 3-phosphate (14-methyl-hexadecanoyl, anteiso-C17) in the cytosol. anteisoheptadecanoyl-Diacylglycerol kinase (EC 2.7.1.107), encoded by BD53_RS02545 or WP_000002907.1.
- 1,2-Dianteisopentadecanoyl-sn-glycerol + ATP -> ADP + H+ + 1,2-dianteisopentadecanoyl-sn-glycerol 3-phosphate (12-methyl-tetradecanoyl, anteiso-C15) in the cytosol. anteisopentadecanoyl-Diacylglycerol kinase (EC 2.7.1.107), encoded by BD53_RS02545 or WP_000002907.1.
- CTP + H+ + 1,2-dianteisopentadecanoyl-sn-glycerol 3-phosphate (12-methyl-tetradecanoyl, anteiso-C15) -> CDP-1,2-dianteisopentadecanoylglycerol (12-methyl-tetradecanoyl, anteiso-C15) + Diphosphate in the cytosol. anteisopentadecanoyl-phosphatidate cytidylyltransferase (EC 2.7.7.41), encoded by BD53_RS16145 or BD53_RS22420 or WP_000922446.1.
- CDP-1,2-dianteisopentadecanoylglycerol (12-methyl-tetradecanoyl, anteiso-C15) + L-serine -> CMP + H+ + Phosphatidylserine (12-methyl-tetradecanoyl, anteiso-C15) in the cytosol. anteisopentadecanoyl-CDPdiacylglycerol-serine O-phosphatidyltransferase (EC 2.7.8.8), encoded by BD53_RS10385.
- H+ + Phosphatidylserine (12-methyl-tetradecanoyl, anteiso-C15) -> CO2 + Phosphatidylethanolamine (12-methyl-tetradecanoyl, anteiso-C15) in the cytosol. anteisopentadecanoyl-phosphatidylserine decarboxylase (EC 4.1.1.65), encoded by BD53_RS01960.
- 1,2-Diisoheptadecanoyl-sn-glycerol + ATP -> ADP + H+ + 1,2-diisoheptadecanoyl-sn-glycerol 3-phosphate (15-methyl-hexadecanoyl, iso-C17) in the cytosol. isoheptadecanoyl-Diacylglycerol kinase (EC 2.7.1.107), encoded by WP_000002907.1 or BD53_RS02545.
- 1,2-Diisohexadecanoyl-sn-glycerol + ATP -> ADP + H+ + 1,2-diisohexadecanoyl-sn-glycerol 3-phosphate (14-methyl-pentadecanoyl, iso-C16) in the cytosol. isohexadecanoyl-Diacylglycerol kinase (EC 2.7.1.107), encoded by BD53_RS02545 or WP_000002907.1.
- CTP + H+ + 1,2-diisohexadecanoyl-sn-glycerol 3-phosphate (14-methyl-pentadecanoyl, iso-C16) -> CDP-1,2-diisohexadecanoylglycerol (14-methyl-pentadecanoyl, iso-C16) + Diphosphate in the cytosol. isohexadecanoyl-phosphatidate cytidylyltransferase (EC 2.7.7.41), encoded by WP_000922446.1 or BD53_RS16145 or BD53_RS22420.
- CDP-1,2-diisohexadecanoylglycerol (14-methyl-pentadecanoyl, iso-C16) + L-serine -> CMP + H+ + Phosphatidylserine (14-methyl-pentadecanoyl, iso-C16) in the cytosol. isohexadecanoyl-CDPdiacylglycerol-serine O-phosphatidyltransferase (EC 2.7.8.8), encoded by BD53_RS10385.
- H+ + Phosphatidylserine (14-methyl-pentadecanoyl, iso-C16) -> CO2 + Phosphatidylethanolamine (14-methyl-pentadecanoyl, iso-C16) in the cytosol. isohexadecanoyl-phosphatidylserine decarboxylase (EC 4.1.1.65), encoded by BD53_RS01960.
- 1,2-Diisopentadecanoyl-sn-glycerol + ATP -> ADP + H+ + 1,2-diisopentadecanoyl-sn-glycerol 3-phosphate (13-methyl-tetradecanoyl, iso-C15) in the cytosol. isopentadecanoyl-Diacylglycerol kinase (EC 2.7.1.107), encoded by WP_000002907.1 or BD53_RS02545.
- CTP + H+ + 1,2-diisopentadecanoyl-sn-glycerol 3-phosphate (13-methyl-tetradecanoyl, iso-C15) -> CDP-1,2-diisopentadecanoylglycerol (13-methyl-tetradecanoyl, iso-C15) + Diphosphate in the cytosol. isopentadecanoyl-phosphatidate cytidylyltransferase (EC 2.7.7.41), encoded by BD53_RS16145 or BD53_RS22420 or WP_000922446.1.
- CDP-1,2-diisopentadecanoylglycerol (13-methyl-tetradecanoyl, iso-C15) + L-serine -> CMP + H+ + Phosphatidylserine (13-methyl-tetradecanoyl, iso-C15) in the cytosol. isopentadecanoyl-CDPdiacylglycerol-serine O-phosphatidyltransferase (EC 2.7.8.8), encoded by BD53_RS10385.
- H+ + Phosphatidylserine (13-methyl-tetradecanoyl, iso-C15) -> CO2 + Phosphatidylethanolamine (13-methyl-tetradecanoyl, iso-C15) in the cytosol. isopentadecanoyl-phosphatidylserine decarboxylase (EC 4.1.1.65), encoded by BD53_RS01960.
- 1,2-Diisotetradecanoyl-sn-glycerol + ATP -> ADP + H+ + 1,2-diisotetradecanoyl-sn-glycerol 3-phosphate (12-methyl-tridecanoyl, iso-C14) in the cytosol. isotetradecanoyl-Diacylglycerol kinase (EC 2.7.1.107), encoded by BD53_RS02545 or WP_000002907.1.
- CTP + H+ + 1,2-diisotetradecanoyl-sn-glycerol 3-phosphate (12-methyl-tridecanoyl, iso-C14) -> CDP-1,2-diisotetradecanoylglycerol (12-methyl-tridecanoyl, iso-C14) + Diphosphate in the cytosol. isotetradecanoyl-phosphatidate cytidylyltransferase (EC 2.7.7.41), encoded by WP_000922446.1 or BD53_RS22420 or BD53_RS16145.
- CDP-1,2-diisotetradecanoylglycerol (12-methyl-tridecanoyl, iso-C14) + L-serine -> CMP + H+ + Phosphatidylserine (12-methyl-tridecanoyl, iso-C14) in the cytosol. isotetradecanoyl-CDPdiacylglycerol-serine O-phosphatidyltransferase (EC 2.7.8.8), encoded by BD53_RS10385.
- H+ + Phosphatidylserine (12-methyl-tridecanoyl, iso-C14) -> CO2 + Phosphatidylethanolamine (12-methyl-tridecanoyl, iso-C14) in the cytosol. isotetradecanoyl-phosphatidylserine decarboxylase (EC 4.1.1.65), encoded by BD53_RS01960.
- 1-Acyl-sn-glycero-3-phosphoethanolamine (n-C12:0) + H2O -> laurate + sn-Glycero-3-phosphoethanolamine + H+ in the cytosol. Lysophospholipase L1 (2-acylglycerophosphoethanolamine, n-C12:0) (EC 3.1.1.5), encoded by BD53_RS03680 or WP_000487654.1.
- sn-Glycero-3-phosphoethanolamine + H2O -> Ethanolamine + Glycerol 3-phosphate + H+ in the cytosol. Glycerophosphodiester phosphodiesterase (Glycerophosphoethanolamine) (EC 3.1.4.46), encoded by (WP_000779091.1 or BD53_RS05780 or WP_000073590.1) or BD53_RS11960.
- 1-Acyl-sn-glycero-3-phosphoethanolamine (n-C14:0) + H2O -> sn-Glycero-3-phosphoethanolamine + H+ + tetradecanoate (n-C14:0) in the cytosol. Lysophospholipase L1 (2-acylglycerophosphoethanolamine, n-C14:0) (EC 3.1.1.5), encoded by BD53_RS03680 or WP_000487654.1.
- 1-Acyl-sn-glycero-3-phosphoethanolamine (n-C14:1) + H2O -> sn-Glycero-3-phosphoethanolamine + H+ + tetradecenoate (n-C14:1) in the cytosol. Lysophospholipase L1 (2-acylglycerophosphoethanolamine, n-C14:1) (EC 3.1.1.5), encoded by BD53_RS03680 or WP_000487654.1.
- 1-Acyl-sn-glycero-3-phosphoethanolamine (n-C16:0) + H2O -> sn-Glycero-3-phosphoethanolamine + H+ + Hexadecanoate (n-C16:0) in the cytosol. Lysophospholipase L1 (2-acylglycerophosphoethanolamine, n-C16:0) (EC 3.1.1.5), encoded by BD53_RS03680 or WP_000487654.1.
- 1-Acyl-sn-glycero-3-phosphoethanolamine (n-C16:1) + H2O -> sn-Glycero-3-phosphoethanolamine + H+ + Hexadecenoate (n-C16:1) in the cytosol. Lysophospholipase L1 (2-acylglycerophosphoethanolamine, n-C16:1) (EC 3.1.1.5), encoded by BD53_RS03680 or WP_000487654.1.
- 1-Acyl-sn-glycero-3-phosphoethanolamine (n-C18:0) + H2O -> sn-Glycero-3-phosphoethanolamine + H+ + octadecanoate (n-C18:0) in the cytosol. Lysophospholipase L1 (2-acylglycerophosphoethanolamine, n-C18:0) (EC 3.1.1.5), encoded by BD53_RS03680 or WP_000487654.1.
- 1-Acyl-sn-glycero-3-phosphoethanolamine (n-C18:1) + H2O -> sn-Glycero-3-phosphoethanolamine + H+ + octadecenoate (n-C18:1) in the cytosol. Lysophospholipase L1 (2-acylglycerophosphoethanolamine, n-C18:1) (EC 3.1.1.5), encoded by BD53_RS03680 or WP_000487654.1.
- 1-Acyl-sn-glycero-3-phosphoglycerol (n-C12:0) + H2O -> laurate + Glycerophosphoglycerol + H+ in the cytosol. Lysophospholipase L1 (2-acylglycerophosphoglycerol, n-C12:0) (EC 3.1.1.5), encoded by BD53_RS03680 or WP_000487654.1.
- Glycerophosphoglycerol + H2O -> Glycerol 3-phosphate + Glycerol + H+ in the cytosol. Glycerophosphodiester phosphodiesterase (Glycerophosphoglycerol) (EC 3.1.4.46), encoded by (BD53_RS05780 or WP_000779091.1 or WP_000073590.1) or BD53_RS11960.
- 1-Acyl-sn-glycero-3-phosphoglycerol (n-C14:0) + H2O -> Glycerophosphoglycerol + H+ + tetradecanoate (n-C14:0) in the cytosol. Lysophospholipase L1 (2-acylglycerophosphoglycerol, n-C14:0) (EC 3.1.1.5), encoded by WP_000487654.1 or BD53_RS03680.
- 1-Acyl-sn-glycero-3-phosphoglycerol (n-C14:1) + H2O -> Glycerophosphoglycerol + H+ + tetradecenoate (n-C14:1) in the cytosol. Lysophospholipase L1 (2-acylglycerophosphoglycerol, n-C14:1) (EC 3.1.1.5), encoded by WP_000487654.1 or BD53_RS03680.
- 1-Acyl-sn-glycero-3-phosphoglycerol (n-C16:0) + H2O -> Glycerophosphoglycerol + H+ + Hexadecanoate (n-C16:0) in the cytosol. Lysophospholipase L1 (2-acylglycerophosphoglycerol, n-C16:0) (EC 3.1.1.5), encoded by WP_000487654.1 or BD53_RS03680.
- 1-Acyl-sn-glycero-3-phosphoglycerol (n-C16:1) + H2O -> Glycerophosphoglycerol + H+ + Hexadecenoate (n-C16:1) in the cytosol. Lysophospholipase L1 (2-acylglycerophosphoglycerol, n-C16:1) (EC 3.1.1.5), encoded by BD53_RS03680 or WP_000487654.1.
- 1-Acyl-sn-glycero-3-phosphoglycerol (n-C18:0) + H2O -> Glycerophosphoglycerol + H+ + octadecanoate (n-C18:0) in the cytosol. Lysophospholipase L1 (2-acylglycerophosphoglycerol, n-C18:0) (EC 3.1.1.5), encoded by BD53_RS03680 or WP_000487654.1.
- 1-Acyl-sn-glycero-3-phosphoglycerol (n-C18:1) + H2O -> Glycerophosphoglycerol + H+ + octadecenoate (n-C18:1) in the cytosol. Lysophospholipase L1 (2-acylglycerophosphoglycerol, n-C18:1) (EC 3.1.1.5), encoded by WP_000487654.1 or BD53_RS03680.
- 2-dodecanoyl-sn-glycerol 3-phosphate + H2O -> laurate + Glycerol 3-phosphate + 2 H+ in the cytosol. Lysophospholipase L2 (2-acylglycerophosphotidate, n-C12:0) (EC 3.1.1.5), encoded by WP_000487654.1 or BD53_RS03680.
- 2-tetradecanoyl-sn-glycerol 3-phosphate + H2O -> Glycerol 3-phosphate + 2 H+ + tetradecanoate (n-C14:0) in the cytosol. Lysophospholipase L2 (2-acylglycerophosphotidate, n-C14:0) (EC 3.1.1.5), encoded by WP_000487654.1 or BD53_RS03680.
- 2-tetradec-7-enoyl-sn-glycerol 3-phosphate + H2O -> Glycerol 3-phosphate + 2 H+ + tetradecenoate (n-C14:1) in the cytosol. Lysophospholipase L2 (2-acylglycerophosphotidate, n-C14:1) (EC 3.1.1.5), encoded by BD53_RS03680 or WP_000487654.1.
- 2-hexadecanoyl-sn-glycerol 3-phosphate + H2O -> Glycerol 3-phosphate + 2 H+ + Hexadecanoate (n-C16:0) in the cytosol. Lysophospholipase L2 (2-acylglycerophosphotidate, n-C16:0) (EC 3.1.1.5), encoded by WP_000487654.1 or BD53_RS03680.
- 2-hexadec-9-enoyl-sn-glycerol 3-phosphate + H2O -> Glycerol 3-phosphate + 2 H+ + Hexadecenoate (n-C16:1) in the cytosol. Lysophospholipase L2 (2-acylglycerophosphotidate, n-C16:1) (EC 3.1.1.5), encoded by WP_000487654.1 or BD53_RS03680.
- 2-octadecanoyl-sn-glycerol 3-phosphate + H2O -> Glycerol 3-phosphate + 2 H+ + octadecanoate (n-C18:0) in the cytosol. Lysophospholipase L2 (2-acylglycerophosphotidate, n-C18:0) (EC 3.1.1.5), encoded by BD53_RS03680 or WP_000487654.1.
- 2-octadec-11-enoyl-sn-glycerol 3-phosphate + H2O -> Glycerol 3-phosphate + 2 H+ + octadecenoate (n-C18:1) in the cytosol. Lysophospholipase L2 (2-acylglycerophosphotidate, n-C18:1) (EC 3.1.1.5), encoded by BD53_RS03680 or WP_000487654.1.
- 2-Acyl-sn-glycero-3-phosphoethanolamine (n-C12:0) + H2O -> laurate + sn-Glycero-3-phosphoethanolamine + H+ in the cytosol. Lysophospholipase L2 (2-acylglycerophosphoethanolamine, n-C12:0) (EC 3.1.1.5), encoded by BD53_RS03680 or WP_000487654.1.
- 2-Acyl-sn-glycero-3-phosphoethanolamine (n-C14:0) + H2O -> sn-Glycero-3-phosphoethanolamine + H+ + tetradecanoate (n-C14:0) in the cytosol. Lysophospholipase L2 (2-acylglycerophosphoethanolamine, n-C14:0) (EC 3.1.1.5), encoded by BD53_RS03680 or WP_000487654.1.
- 2-Acyl-sn-glycero-3-phosphoethanolamine (n-C14:1) + H2O -> sn-Glycero-3-phosphoethanolamine + H+ + tetradecenoate (n-C14:1) in the cytosol. Lysophospholipase L2 (2-acylglycerophosphoethanolamine, n-C14:1) (EC 3.1.1.5), encoded by WP_000487654.1 or BD53_RS03680.
- 2-Acyl-sn-glycero-3-phosphoethanolamine (n-C16:0) + H2O -> sn-Glycero-3-phosphoethanolamine + H+ + Hexadecanoate (n-C16:0) in the cytosol. Lysophospholipase L2 (2-acylglycerophosphoethanolamine, n-C16:0) (EC 3.1.1.5), encoded by BD53_RS03680 or WP_000487654.1.
- 2-Acyl-sn-glycero-3-phosphoethanolamine (n-C16:1) + H2O -> sn-Glycero-3-phosphoethanolamine + H+ + Hexadecenoate (n-C16:1) in the cytosol. Lysophospholipase L2 (2-acylglycerophosphoethanolamine, n-C16:1) (EC 3.1.1.5), encoded by BD53_RS03680 or WP_000487654.1.
- 2-Acyl-sn-glycero-3-phosphoethanolamine (n-C18:0) + H2O -> sn-Glycero-3-phosphoethanolamine + H+ + octadecanoate (n-C18:0) in the cytosol. Lysophospholipase L2 (2-acylglycerophosphoethanolamine, n-C18:0) (EC 3.1.1.5), encoded by BD53_RS03680 or WP_000487654.1.
- 2-Acyl-sn-glycero-3-phosphoethanolamine (n-C18:1) + H2O -> sn-Glycero-3-phosphoethanolamine + H+ + octadecenoate (n-C18:1) in the cytosol. Lysophospholipase L2 (2-acylglycerophosphoethanolamine, n-C18:1) (EC 3.1.1.5), encoded by WP_000487654.1 or BD53_RS03680.
- 2-Acyl-sn-glycero-3-phosphoglycerol (n-C12:0) + H2O -> laurate + Glycerophosphoglycerol + H+ in the cytosol. Lysophospholipase L2 (2-acylglycerophosphoglycerol, n-C12:0) (EC 3.1.1.5), encoded by WP_000487654.1 or BD53_RS03680.
- 2-Acyl-sn-glycero-3-phosphoglycerol (n-C14:0) + H2O -> Glycerophosphoglycerol + H+ + tetradecanoate (n-C14:0) in the cytosol. Lysophospholipase L2 (2-acylglycerophosphoglycerol, n-C14:0) (EC 3.1.1.5), encoded by WP_000487654.1 or BD53_RS03680.
- 2-Acyl-sn-glycero-3-phosphoglycerol (n-C14:1) + H2O -> Glycerophosphoglycerol + H+ + tetradecenoate (n-C14:1) in the cytosol. Lysophospholipase L2 (2-acylglycerophosphoglycerol, n-C14:1) (EC 3.1.1.5), encoded by BD53_RS03680 or WP_000487654.1.
- 2-Acyl-sn-glycero-3-phosphoglycerol (n-C16:0) + H2O -> Glycerophosphoglycerol + H+ + Hexadecanoate (n-C16:0) in the cytosol. Lysophospholipase L2 (2-acylglycerophosphoglycerol, n-C16:0) (EC 3.1.1.5), encoded by WP_000487654.1 or BD53_RS03680.
- 2-Acyl-sn-glycero-3-phosphoglycerol (n-C16:1) + H2O -> Glycerophosphoglycerol + H+ + Hexadecenoate (n-C16:1) in the cytosol. Lysophospholipase L2 (2-acylglycerophosphoglycerol, n-C16:1) (EC 3.1.1.5), encoded by WP_000487654.1 or BD53_RS03680.
- 2-Acyl-sn-glycero-3-phosphoglycerol (n-C18:0) + H2O -> Glycerophosphoglycerol + H+ + octadecanoate (n-C18:0) in the cytosol. Lysophospholipase L2 (2-acylglycerophosphoglycerol, n-C18:0) (EC 3.1.1.5), encoded by BD53_RS03680 or WP_000487654.1.
- 2-Acyl-sn-glycero-3-phosphoglycerol (n-C18:1) + H2O -> Glycerophosphoglycerol + H+ + octadecenoate (n-C18:1) in the cytosol. Lysophospholipase L2 (2-acylglycerophosphoglycerol, n-C18:1) (EC 3.1.1.5), encoded by BD53_RS03680 or WP_000487654.1.
- H2O + Serine phosphoethanolamine <-> O-phosphonatoethanaminium(1-) + H+ + L-serine in the cytosol. Serine-phosphoethanolamine ethanolaminephosphohydrolase, encoded by BD53_RS07745.
- CTP + O-phosphonatoethanaminium(1-) + H+ -> CDP-ethanolamine(1-) + Diphosphate in the cytosol. Phosphoethanolamine Cytidyltransferase (EC 2.7.7.14), encoded by BD53_RS20410.
- 1-alkyl 2-acylglycerol + CDP-ethanolamine(1-) + H+ -> 1-alkyl 2-acylglycerol 3-phosphoethanolamine + CMP + H2O in the cytosol. Alkyl Acylglycerol Phosphoethanolamine Transferase, encoded by BD53_RS22830 or WP_000964131.1.
- S-Adenosyl-L-methionine + O-phosphonatoethanaminium(1-) <-> N-methylethanolaminium phosphate(1-) + S-Adenosyl-L-homocysteine + H+ in the cytosol. S-Adenosyl-L-Methionine:Ethanolamine-Phosphate N-Methyltransferase (EC 2.1.1.103), encoded by WP_000139065.1.
- N-methylethanolaminium phosphate(1-) + CTP + H+ <-> CDP-N-methylethanolamine + Diphosphate in the cytosol. CTP:N-methylethanolamine-phosphate cytidylyltransferase, encoded by BD53_RS09550 or WP_000246138.1.